Geraniol degradation in Shewanella halifaxensis (strain HAW-EB4)
Subsystem of Path2Models BMID000000140779, a genome-scale metabolic model of Shewanella halifaxensis (strain HAW-EB4). It holds 6 reactions and 11 genes.
The model assigns no subsystems; reactions are grouped by the KEGG pathway of their KEGG reaction, so a group may be only a fragment of its pathway. Arrows are two-way because the pipeline did not curate directions.

1. 3-methylcrotonyl-CoA:acetyl-CoA C-acyltransferase (MNXR17834_i), EC 2.3.1.16
   CoA + 5-methyl-3-oxo-4-hexenoyl-CoA ⇌ acetyl-CoA(4-) + 3-methylbut-2-enoyl-CoA  (intracellular)
   Genes: Shal_0015 or Shal_2671 or Shal_2958

2. 7-methyl-3-oxo-6-octenoyl-CoA:acetyl-CoA C-acyltransferase (MNXR60653_i), EC 2.3.1.-, 2.3.1.16
   CoA + 7-methyl-3-oxooct-6-enoyl-CoA OK ⇌ acetyl-CoA(4-) + 5-methylhex-4-enoyl-CoA  (intracellular)
   Genes: Shal_0015 or Shal_2671 or Shal_2958

3. R08092 (MNXR60654_i), EC 1.3.99.-
   FADH2 + (2E)-5-methylhexa-2,4-dienoyl-CoA ⇌ 5-methylhex-4-enoyl-CoA + FAD  (intracellular)
   Genes: Shal_2114 or Shal_2131 or Shal_2876

4. 3-hydroxy-5-methylhex-4-enoyl-CoA:NAD+ oxidoreductase (MNXR17833_i), EC 1.1.1.35
   H(+) + NADH(2-) + 5-methyl-3-oxo-4-hexenoyl-CoA ⇌ 3-hydroxy-5-methylhex-4-enoyl-CoA + NAD(+)  (intracellular)
   Genes: Shal_0016 or Shal_2670

5. 3-hydroxy-5-methylhex-4-enoyl-CoA hydro-lyase (MNXR17832_i), EC 4.2.1.-, 4.2.1.17
   H2O + (2E)-5-methylhexa-2,4-dienoyl-CoA ⇌ 3-hydroxy-5-methylhex-4-enoyl-CoA  (intracellular)
   Genes: Shal_0016 or Shal_2127 or Shal_2129 or Shal_2670

6. 3-hydroxy-3-(4-methylpent-3-en-1-yl)glutaryl-CoA acetate-lyase (7-methyl-3-oxooct-6-enoyl-CoA-forming) (MNXR56735_i), EC 4.1.3.26, 4.1.3.4
   4 H(+) + acetate + 7-methyl-3-oxooct-6-enoyl-CoA OK ⇌ 4 H(+) + 3-hydroxy-3-(4-methylpent-3-en-1-yl)glutaryl-CoA(5-)  (intracellular)
   Genes: Shal_2907